Methionine Metabolism in an organism or community that the file does not name
Subsystem of SRR9274711.asm1 (Gibbons-Lab/2021_microbiome_course_data), a genome-scale metabolic model of an organism or community that the file does not name. It holds 28 reactions and 19 genes.
The model file names no subsystems; reactions are grouped by the subsystem or pathway that their identifiers have in BiGG, VMH, KEGG or MetaCyc, so a group may be only a fragment of its pathway.

reaction | equation | compartment | EC | gene rule | PMID
ARD_1: Acireductone dioxygenase | 1,2-Dihydroxy-5-(methylthio)pent-1-en-3-one + O2 => 4-Methylthio-2-oxobutanoate + Formate + H+ | cytosol | 1.13.11.54 | - | -
ARAT: Methionine transaminase | 4-Methylthio-2-oxobutanoate + L-Glutamate <=> 2-Oxoglutarate + H+ + L-Methionine | cytosol | 2.6.1.5, 2.6.1.57 | k141_14_80 | -
METAT: Methionine adenosyltransferase | ATP + H2O + L-Methionine => S-Adenosyl-L-methionine + Phosphate + Diphosphate | cytosol | 2.5.1.6 | k141_19_5 | -
CYTOM: Cytosine 5 methyltransferase | S-Adenosyl-L-methionine + Cytosine <=> 5-Methylcytosine + S-Adenosyl-L-homocysteine + H+ | cytosol | 2.1.1.37 | k141_47_3 | -
AHCYSNS: S-adenosylhomocysteine nucleosidase | S-Adenosyl-L-homocysteine + H2O => Adenine + S-Ribosyl-L-homocysteine | cytosol | 3.2.2.9 | k141_17_171 or k141_1_182 | -
RHCCE: S-ribosylhomocysteine cleavage enzyme | S-Ribosyl-L-homocysteine => 4,5-dihydroxy-2,3-pentanedione + L-Homocysteine | cytosol | 4.4.1.21 | k141_17_176 | -
AHCi: Adenosylhomocysteinase | S-Adenosyl-L-homocysteine + H2O <=> Adenosine + L-Homocysteine | cytosol | 3.3.1.1 | k141_17_137 | -
CYSTS: Cystathionine beta synthase | L-Homocysteine + L-Serine => L-Cystathionine + H2O | cytosol | 4.2.1.22 | k141_17_180 | -
CYSTGL: Cystathionine g lyase | L-Cystathionine + H2O => 2-Oxobutanoate + L-Cysteine + Ammonium | cytosol | 4.4.1.1 | k141_17_179 or k141_8_49 | -
METB1: Metb1 (rev) | O Acetyl L homoserine + L-Cysteine <=> Acetate + L-Cystathionine + H+ | cytosol | 2.5.1.48 | k141_17_179 or k141_8_49 | -
HCYSS2 | Acetate + H+ + L-Homocysteine + Sulfite + Oxidized thioredoxin => O Acetyl L homoserine + Reduced thioredoxin + Thiosulfate | cytosol | - | k141_37_32 | -
AHSERL: O acetylhomoserine  thiol  lyase | O Acetyl L homoserine + Methanethiol => Acetate + H+ + L-Methionine | cytosol | 2.5.1.49 | k141_37_32 | -
METGL: Methionine g lyase | H2O + L-Methionine => 2-Oxobutanoate + Methanethiol + Ammonium | cytosol | 4.4.1.11 | k141_17_179 or k141_37_32 | -
MS_1 | L-Homocysteine + 5 Methyltetrahydropteroyltri L glutamate C25H36N8O12 <=> Tetrahydropteroyltri L glutamate C24H34N8O12 + L-Methionine | cytosol | - | k141_17_56 | -
AHSERL2: O acetylhomoserine  thiol  lyase | O Acetyl L homoserine + Hydrogen sulfide => Acetate + H+ + L-Homocysteine | cytosol | 2.5.1.49 | k141_17_179 or k141_37_32 | -
HCYSMT: Homocysteine S-methyltransferase | S-Adenosyl-L-methionine + L-Homocysteine => S-Adenosyl-L-homocysteine + H+ + L-Methionine | cytosol | 2.1.1.10 | k141_60_136 | -
HCYSMT2: Homocysteine Methyltransferase | L-Homocysteine + S-Methyl-L-methionine => H+ + 2 L-Methionine | cytosol | 2.1.1.10 | - | -
METS: Methionine synthase | 5-Methyltetrahydrofolate + L-Homocysteine => H+ + L-Methionine + 5,6,7,8-Tetrahydrofolate | cytosol | 2.1.1.13 | k141_59_13 | -
MHPGLUT: 5 methyltetrahydropteroyltriglutamate homocysteine S methyltransferase | L-Homocysteine + 5 Methyltetrahydropteroyltri L glutamate C25H36N8O12 => Tetrahydropteroyltri L glutamate C24H34N8O12 + L-Methionine | cytosol | 2.1.1.14 | k141_59_13 | -
SHSL2: O succinylhomoserine lyase  H2S | Hydrogen sulfide + O-Succinyl-L-homoserine <=> L-Homocysteine + Succinate + H+ | cytosol | 2.5.1.-, 2.5.1.48 | k141_17_179 | -
SHSL2r: O-succinylhomoserine lyase (H2S) | Hydrogen sulfide + O-Succinyl-L-homoserine <=> H+ + L-Homocysteine + Succinate | cytosol | 2.5.1.-, 2.5.1.48 | k141_17_179 or k141_37_32 | -
METSOXR1: L-methionine-S-oxide reductase | L-Methionine Sulfoxide + Reduced thioredoxin => H2O + L-Methionine + Oxidized thioredoxin | cytosol | 1.8.4.13, 1.8.4.14 | k141_14_19 | -
METSOXR2: L-methionine-R-sulfoxide reductase | L-methionine-R-sulfoxide + Reduced thioredoxin => H2O + L-Methionine + Oxidized thioredoxin | cytosol | 1.8.4.14 | k141_14_19 | -
CYSTL: Cystathionine b-lyase | L-Cystathionine + H2O => L-Homocysteine + Ammonium + Pyruvate | cytosol | 4.4.1.8 | k141_17_179 or k141_49_23 or k141_57_3 or k141_59_29 or k141_8_49 | -
SHSL1: O-succinylhomoserine lyase (L-cysteine) | L-Cysteine + O-Succinyl-L-homoserine => L-Cystathionine + H+ + Succinate | cytosol | 2.5.1.48 | k141_17_179 or k141_37_32 or k141_8_49 | -
HSERTA: Homoserine O trans acetylase | Acetyl-CoA + L-Homoserine => O Acetyl L homoserine + CoA | cytosol | 2.3.1.31 | k141_1_130 or k141_37_32 | -
HSST: Homoserine O-succinyltransferase | L-Homoserine + Succinyl-CoA => CoA + O-Succinyl-L-homoserine | cytosol | 2.3.1.46 | k141_1_130 | -
SHSL4r: O succinylhomoserine lyase  elimination   reversible | H2O + O-Succinyl-L-homoserine => 2-Oxobutanoate + H+ + Ammonium + Succinate | cytosol | 2.5.1.48, 4.2.99.9 | k141_17_179 | -

Genes: k141_17_171, k141_1_182, k141_17_137, k141_37_32, k141_17_179, k141_14_80, k141_8_49, k141_49_23, k141_57_3, k141_59_29, k141_17_180, k141_47_3, k141_60_136, k141_1_130, k141_19_5, k141_59_13, k141_14_19, k141_17_56, k141_17_176